Vitamin B6 metabolism in Carnobacterium maltaricum DSM 20722
Subsystem of AGORA2 Carnobacterium maltaricum DSM 20722, a genome-scale metabolic model of Carnobacterium maltaricum DSM 20722, version 2.01. It holds 7 reactions and 6 genes.
Reactions are grouped by the subsystem they have in other AGORA2 strains.

1. Erythrose 4-phosphate dehydrogenase (E4PD), EC 1.2.1.72
   D-Erythrose 4-phosphate + H2O + NAD+ ⇌ 4-Phospho-D-erythronate + 2 H+ + NADH  (cytoplasm)
   Genes: IV75_RS07150

2. Pyridoxine biosynthesis glutamine amidotransferase (PLPS), EC 2.4.2.-
   Glyceraldehyde 3-phosphate + L-glutamine + D-ribulose 5-phosphate(2-) → L-glutamate + 3 H2O + H+ + phosphate + Pyridoxal 5-phosphate  (cytoplasm)
   Genes: IV75_RS10340 or IV75_RS10345

3. O-Phospho-4-hydroxy-L-threonine:2-oxoglutarate aminotransferase (OHPBAT), EC 2.6.1.52
   L-glutamate + 2-Oxo-3-hydroxy-4-phosphobutanoate ⇌ 2-Oxoglutarate + O-Phospho-4-hydroxy-L-threonine  (cytoplasm)
   Genes: IV75_RS11435

4. 4-Hydroxy-L-threonine synthase (4HTHRS), EC 4.2.3.1
   H2O + O-Phospho-4-hydroxy-L-threonine → 4-Hydroxy-L-threonine + phosphate  (cytoplasm)
   Genes: IV75_RS04540

5. Pyridoxamine Kinase (PYDAMK), EC 2.7.1.35
   ATP + Pyridoxamine → ADP + H+ + Pyridoxamine 5-phosphate  (cytoplasm)
   Genes: IV75_RS12710

6. Pyridoxal Kinase (PYDXK), EC 2.7.1.35
   ATP + Pyridoxal → ADP + H+ + Pyridoxal 5-phosphate  (cytoplasm)
   Genes: IV75_RS12710

7. Pyridoxine Kinase (PYDXNK), EC 2.7.1.35
   ATP + Pyridoxine → ADP + H+ + Pyridoxine 5-phosphate  (cytoplasm)
   Genes: IV75_RS12710